AGORA2 Salmonella enterica subsp enterica serovar Enteritidis str 561362 9 7: Pyruvate metabolism
Organism: Salmonella enterica subsp enterica serovar Enteritidis str 561362 9 7
23 reactions and 31 genes.

reaction | equation | compartment | EC | gene rule | PMID
aldehyde dehydrogenase (aminoacetaldehyde, nad[c]) | Aminoacetaldehyde + H2O + NAD+ <-> Glycine + 2 H+ + NADH | cytosol | 1.2.1.3 | SEEE6297_RS44660 | -
2-Oxogluterate synthase | CO2 + NADH + Succinyl-CoA -> 2-Oxoglutarate + CoA + NAD+ | cytosol | 1.2.4.2, 1.8.1.4, 2.3.1.61 | SEEE6297_RS41840 or SEEE6297_RS41835 | -
alcohol dehydrogenase (glycerol) | D-Glyceraldehyde + H+ + NADH <-> Glycerol + NAD+ | cytosol | 1.1.1.1 | SEEE6297_RS33450 or SEEE6297_RS25655 or SEEE6297_RS28000 | -
Lactaldehyde Dehydrogenase | H2O + (S)-lactaldehyde + NAD+ -> 2 H+ + L-lactate + NADH | cytosol | 1.2.1.22 | SEEE6297_RS34865 | -
L-Lactate dehydrogenase, irreversible | 2 Ferricytochrome c + L-lactate -> 2 Ferrocytochrome C + 2 H+ + Pyruvate | cytosol | - | SEEE6297_RS41610 | -
D-Lactate Dehydrogenase | D-lactate + NAD+ <-> H+ + NADH + Pyruvate | cytosol | 1.1.1.28 | SEEE6297_RS38040 or SEEE6297_RS28610 | -
pyruvate formate lyase | CoA + Pyruvate -> Acetyl-CoA + Formate | cytosol | 2.3.1.54 | (SEEE6297_RS34510 or SEEE6297_RS26810 or SEEE6297_RS33545 or SEEE6297_RS45215) or (SEEE6297_RS33535 or SEEE6297_RS34505 or SEEE6297_RS26805) | -
acetaldehyde dehydrogenase (acetylating) | Acetaldehyde + CoA + NAD+ <-> Acetyl-CoA + H+ + NADH | cytosol | 1.2.1.10 | SEEE6297_RS25655 or SEEE6297_RS30100 | -
Acetyl-CoA:carbon-dioxide ligase (ADP-forming) | Acetyl-CoA + Carboxybiotin-carboxyl-carrier protein -> Holocarboxylase (biotin covalent bound to Lys residue of apoC) + Malonyl-CoA | cytosol | 6.4.1.2 | SEEE6297_RS34320 and SEEE6297_RS25790 | -
phosphotransacetylase | Acetyl-CoA + phosphate <-> Acetyl phosphate + CoA | cytosol | 2.3.1.8 | SEEE6297_RS34080 | -
acetate kinase | Acetate + ATP <-> Acetyl phosphate + ADP | cytosol | 2.7.2.1 | SEEE6297_RS45220 or SEEE6297_RS34085 | -
acylphosphatase (2) | Acetyl phosphate + H2O -> Acetate + H+ + phosphate | cytosol | 3.6.1.7 | SEEE6297_RS42740 | -
pyruvate oxidase | H2O + Pyruvate + Ubiquinone-8 -> Acetate + CO2 + Ubiquinol-8 | cytosol | 1.2.2.2 | SEEE6297_RS26550 | -
pyruvate decarboxylase | H+ + Pyruvate -> Acetaldehyde + CO2 | cytosol | 4.1.1.1 | SEEE6297_RS29805 | -
L-Lactate dehydrogenase (ubiquinone) | L-lactate + Ubiquinone-8 -> Pyruvate + Ubiquinol-8 | cytosol | 1.1.2.3 | SEEE6297_RS41610 | -
L-Lactate dehydrogenase (menaquinone) | L-lactate + Menaquinone 8 -> Menaquinol 8 + Pyruvate | cytosol | 1.1.2.3 | SEEE6297_RS41610 | -
Malic Enzyme (NADP) | L-malate + NADP+ -> CO2 + NADPH + Pyruvate | cytosol | 1.1.1.40 | SEEE6297_RS30140 | -
Methylglyoxal Synthase | Dihydroxyacetone phosphate -> methylglyoxal + phosphate | cytosol | 4.2.3.3 | SEEE6297_RS42705 | -
Lactoylglutathione Lyase | Reduced glutathione + methylglyoxal -> (R)-S-lactoylglutathionate(1-) | cytosol | 4.4.1.5 | SEEE6297_RS42355 | -
Hydroxyacylglutathione Hydrolase | H2O + (R)-S-lactoylglutathionate(1-) -> Reduced glutathione + H+ + D-lactate | cytosol | 3.1.2.6 | SEEE6297_RS43875 | -
D-Lactate dehydrogenase irreversible | 2 Ferricytochrome c + D-lactate -> 2 Ferrocytochrome C + 2 H+ + Pyruvate | cytosol | 1.1.2.4, 1.1.2.5 | SEEE6297_RS28610 or SEEE6297_RS38040 | -
D-lactate dehydrogenase | D-lactate + Ubiquinone-8 -> Pyruvate + Ubiquinol-8 | cytosol | 1.1.2.4 | SEEE6297_RS38040 or SEEE6297_RS28610 | -
phosphoenolpyruvate carboxylase, reversible | H+ + Oxaloacetate + phosphate <-> CO2 + H2O + Phosphoenolpyruvate | cytosol | 4.1.1.31 | SEEE6297_RS34485 | -